Phosphatidylcholine Biosynthesis PC(14:0/22:5(4Z,7Z,10Z,13Z,16Z)) (SMP0070004, PW071020)

Organism: Mus musculus
Category: Metabolite Pathway / Metabolic
Propagated by homology from PW015111

Reactions:
1. PS(14:0/22:5(4Z,7Z,10Z,13Z,16Z)) => PE(14:0/22:5(4Z,7Z,10Z,13Z,16Z)) + Carbon dioxide; enzyme: Phosphatidylserine decarboxylase proenzyme, mitochondrial (Pisd)
2. Transport: PE(14:0/22:5(4Z,7Z,10Z,13Z,16Z)) [Endoplasmic Reticulum Membrane] => PE(14:0/22:5(4Z,7Z,10Z,13Z,16Z)) [Mitochondrial membrane]
3. Transport: PE(14:0/22:5(4Z,7Z,10Z,13Z,16Z)) [Mitochondrial Inner Membrane] => PE(14:0/22:5(4Z,7Z,10Z,13Z,16Z)) [Mitochondrial membrane]
4. PE(14:0/22:5(4Z,7Z,10Z,13Z,16Z)) + S-Adenosylmethionine => S-Adenosylhomocysteine + PE-NMe(14:0/22:5(4Z,7Z,10Z,13Z,16Z)); enzyme: Phosphatidylethanolamine N-methyltransferase (Pemt)
5. PE-NMe(14:0/22:5(4Z,7Z,10Z,13Z,16Z)) + S-Adenosylmethionine => S-Adenosylhomocysteine + PE-NMe2(14:0/22:5(4Z,7Z,10Z,13Z,16Z)); enzyme: Phosphatidylethanolamine N-methyltransferase (Pemt); EC 2.1.1.71
6. PE-NMe2(14:0/22:5(4Z,7Z,10Z,13Z,16Z)) + S-Adenosylmethionine => S-Adenosylhomocysteine + PC(14:0/22:5(4Z,7Z,10Z,13Z,16Z)); enzyme: Phosphatidylethanolamine N-methyltransferase (Pemt); EC 2.1.1.71
7. Transport: PC(14:0/22:5(4Z,7Z,10Z,13Z,16Z)) [Endoplasmic Reticulum Membrane] => PC(14:0/22:5(4Z,7Z,10Z,13Z,16Z)) [Mitochondrial membrane]
8. Ethanolamine + Adenosine triphosphate => Adenosine diphosphate + Hydrogen Ion + O-Phosphoethanolamine; enzyme: Choline kinase alpha (Chka); EC 2.7.1.82
9. Cytidine triphosphate + O-Phosphoethanolamine => CDP-Ethanolamine + Pyrophosphate; enzyme: Ethanolamine-phosphate cytidylyltransferase (Pcyt2); EC 2.7.7.14
10. CDP-Ethanolamine + DG(14:0/22:5(4Z,7Z,10Z,13Z,16Z)/0:0) => Cytidine monophosphate + PE(14:0/22:5(4Z,7Z,10Z,13Z,16Z)); enzyme: Choline/ethanolaminephosphotransferase 1 (Cept1)
11. Choline + Adenosine triphosphate => Adenosine diphosphate + Phosphorylcholine; enzyme: Choline kinase alpha (Chka)
12. Cytidine triphosphate + Phosphorylcholine => CDP-Choline + Pyrophosphate; enzyme: Choline-phosphate cytidylyltransferase A (Pcyt1a); EC 2.7.7.15
13. DG(14:0/22:5(4Z,7Z,10Z,13Z,16Z)/0:0) + CDP-Choline => Cytidine monophosphate + PC(14:0/22:5(4Z,7Z,10Z,13Z,16Z)) + Hydrogen Ion; enzyme: Choline/ethanolaminephosphotransferase 1 (Cept1)

Proteins:
Choline-phosphate cytidylyltransferase A (Pcyt1a, P49586); Ethanolamine-phosphate cytidylyltransferase (Pcyt2, Q922E4); Choline kinase alpha (Chka, O54804); Choline/ethanolaminephosphotransferase 1 (Cept1, Q8BGS7); Phosphatidylethanolamine N-methyltransferase (Pemt, Q61907); Phosphatidylserine decarboxylase proenzyme, mitochondrial (Pisd, Q8BSF4)

Metabolites:
Adenosine diphosphate; Adenosine triphosphate; CDP-Choline; CDP-Ethanolamine; Carbon dioxide; Choline; Cytidine monophosphate; Cytidine triphosphate; DG(14:0/22:5(4Z,7Z,10Z,13Z,16Z)/0:0); Ethanolamine; Hydrogen Ion; O-Phosphoethanolamine; PC(14:0/22:5(4Z,7Z,10Z,13Z,16Z)); PE(14:0/22:5(4Z,7Z,10Z,13Z,16Z)); PE-NMe(14:0/22:5(4Z,7Z,10Z,13Z,16Z)); PE-NMe2(14:0/22:5(4Z,7Z,10Z,13Z,16Z)); PS(14:0/22:5(4Z,7Z,10Z,13Z,16Z)); Phosphorylcholine; Pyrophosphate; S-Adenosylhomocysteine; S-Adenosylmethionine

Summary:
Phosphatidylcholines (PC) are a class of phospholipids that incorporate a phosphocholine headgroup into a diacylglycerol backbone. They are the most abundant phospholipid in eukaryotic cell membranes and has both structural and signalling roles. In eukaryotes, there exist two phosphatidylcholine biosynthesis pathways: the Kennedy pathway and the methylation pathway. The Kennedy pathway begins with the direct phosphorylation of free choline into phosphocholine followed by conversion into CDP-choline and subsequently phosphatidylcholine. It is the major synthesis route in animals. The methylation pathway involves the 3 successive methylations of phosphatidylethanolamine to form phosphatidylcholine. The first reaction of the Kennedy pathway involves the cytosol-localized enzyme choline/ethanolamine kinase catalyzing the conversion of choline into phosphocholine. Second, choline-phosphate cytidylyltransferase, localized to the endoplasmic reticulum membrane, catalyzes the conversion of phosphocholine to CDP-choline. Last, choline/ethanolaminephosphotransferase catalyzes phosphatidylcholine biosynthesis from CDP-choline. It requires either magnesium or manganese ions as cofactors. A parallel Kennedy pathway forms phosphatidylethanolamine from ethanolamine - the only difference being a different enzyme, ethanolamine-phosphate cytidylyltransferase, catalyzing the second step. Phosphatidylethanolamine is also synthesized from phosphatidylserine in the mitochondrial membrane by phosphatidylserine decarboxylase. Phosphatidylethanolamine funnels into the methylation pathway in which phosphatidylethanolamine N-methyltransferase (PEMT) then catalyzes three sequential N-methylation steps to convert phosphatidylethanolamine to phosphatidylcholine. PEMT uses S-adenosyl-L-methionine as a methyl donor.

References:
PMID 15489334, PMID 21183079, PMID 19468303, PMID 15161093, PMID 12693553